AGORA2 Escherichia coli 199900 1: N-glycan degradation
Organism: Escherichia coli 199900 1
6 reactions and 6 genes.

1. CMP-N-acetylneuraminate:alpha-N-acetylneuraminyl-2,3-beta-D-galactoside alpha-2,8-N-acetylneuraminyltransferase (ANANBGANANT)
   CMP-N-acetyl-beta-neuraminate(2-) + alpha-N-acetylneuraminosyl-(2->3)-beta-D-galactosyl-(1->4)-beta-D-glucosylceramide(1-) <=> CMP + GD3 + H+  (cytosol)
   Genes: WP_000347235.1 or EC1999001_RS19515

2. CMP-N-acetylneuraminate:alpha-N-acetylneuraminyl-2,3-beta-D-galactoside alpha-2,8-N-acetylneuraminyltransferase (ANANGAANT)
   alpha-N-Acetylneuraminyl-2,3-beta-D-galactosyl-R + CMP-N-acetyl-beta-neuraminate(2-) <=> alpha-N-Acetylneuraminyl-2,8-alpha-N-acetylneuraminyl-2,3-beta-D- galactosyl-R + CMP + H+  (cytosol)
   Genes: WP_000347235.1 or EC1999001_RS19515

3. Acylneuraminyl hydrolase (ANH)
   N-acetylneuraminate + GT1b <=> GQ1 + H2O  (cytosol)
   Genes: WP_001739485.1

4. Acylneuraminyl hydrolase (ANMNLH)
   N-acetylneuraminate + D-galactosyl-N-acylsphingosine + H+ <=> N-Acetylneuraminyl-Galactosylceramide + H2O  (cytosol)
   Genes: WP_001739485.1

5. D-Galactosyl-N-acetyl-D-galactosaminyl-(N-acetylneuraminyl)-D- galactosyl-D-glucosylceramide galactohydrolase (GAGDGGCGH)
   ganglioside GM1 + H2O <=> N-Acetyl-D-galactosaminyl-1,4-beta-N-acetylneuraminyl-2,3-alpha-D- galactosyl-1,4-beta-D-glucosylceramide + D-Galactose  (cytosol)
   Genes: EC1999001_RS19855

6. UDP-alpha-D-galactose:D-galactosyl-(1->4)-beta-D-glucosyl-R 3-beta-galactosyltransferase (GALGGT)
   D-Galactosyl-1,4-beta-D-glucosyl-R + UDP-D-galactose(2-) <=> D-Galactosyl-1,3-beta-D-galactosyl-1,4-beta-D-glucosyl-R + H+ + UDP  (cytosol)
   Genes: WP_000166360.1 or EC1999001_RS21250

Genes: WP_000347235.1, EC1999001_RS19515, WP_001739485.1, EC1999001_RS19855, WP_000166360.1, EC1999001_RS21250